NP_bin_6_pep (JianfengLiu1/Biohydrogen_GEMs_iMeta): Inorganic Ion Transport and Metabolism
Organism: an organism or community that the file does not name
10 reactions and 5 genes.
The model file names no subsystems; reactions are grouped by the subsystem or pathway that their identifiers have in BiGG, VMH, KEGG or MetaCyc, so a group may be only a fragment of its pathway.

- Cadmium [periplasm] → Cadmium [cytosol]. Cadmium (+2) transport in via permease (no H+), no gene assigned.
- Hydrogen sulfide + 2 O2 → 2 H+ + Sulfate in the cytosol. Hydrogen sulfide oxidation, spontaneous (no gene).
- H+ [periplasm] + Potassium [periplasm] → H+ [cytosol] + Potassium [cytosol]. Potassium transport in via proton symport (periplasm), encoded by NP_bin_6_GM000929.
- ATP [cytosol] + H2O [cytosol] + Magnesium [periplasm] → ADP [cytosol] + H+ [cytosol] + Magnesium [cytosol] + Phosphate [cytosol]. Magnesium (Mg+2) ABC transporter (ubtake, periplasm) (EC 3.6.3.2), encoded by NP_bin_6_GM000629.
- ATP [cytosol] + H2O [cytosol] + Manganese [periplasm] → ADP [cytosol] + H+ [cytosol] + Manganese [cytosol] + Phosphate [cytosol]. Manganese Mn2 transport via ABC system periplasm (EC 3.6.3.35), encoded by NP_bin_6_GM000483 and NP_bin_6_GM000484.
- Ammonium [periplasm] ⇌ Ammonium [cytosol]. Ammonia reversible transport (periplasm), spontaneous (no gene).
- O2 [periplasm] ⇌ O2 [cytosol]. O2 transport via diffusion (periplasm), spontaneous (no gene).
- H+ [periplasm] + Phosphate [periplasm] → H+ [cytosol] + Phosphate [cytosol]. Phosphate reversible transport via symport (periplasm), no gene assigned.
- ATP [cytosol] + H2O [cytosol] + Zinc [cytosol] → ADP [cytosol] + H+ [cytosol] + Phosphate [cytosol] + Zinc [periplasm]. Zinc (Zn+2) ABC transporter, efflux (periplasm) (EC 3.6.3.5), encoded by NP_bin_6_GM001257.
- ATP [cytosol] + H2O [cytosol] + Zinc [periplasm] → ADP [cytosol] + H+ [cytosol] + Phosphate [cytosol] + Zinc [cytosol]. Zinc (Zn+2) transport via ABC system (periplasm) (EC 3.6.3.5), encoded by NP_bin_6_GM000483 or (NP_bin_6_GM000483 and NP_bin_6_GM000484).

Genes: NP_bin_6_GM000929, NP_bin_6_GM000629, NP_bin_6_GM000483, NP_bin_6_GM000484, NP_bin_6_GM001257